A KEGG organism pathway
Organism: Ruminococcus bovis (Prokaryotes > Bacteria > Clostridia > Ruminococcus) (part 3 of 4)
Derived from the reference map by orthology, which does not show that the pathway is active here.

Reaction sequence 40 (genes listed for only part of it):
(6) L-Cystathionine <=> L-Cysteine. Reaction R01001. No gene is listed for this step.

Reaction sequence 41 (genes listed for only part of it):
(1) D-Glucose 1-phosphate <=> dTDP-glucose. Reaction R02328. No gene is listed for this step.
(2) dTDP-glucose <=> dTDP-4-oxo-6-deoxy-D-glucose. dTDP-glucose <=> dTDP-4-oxo-6-deoxy-D-glucose + H2O (R06513, EC 4.2.1.46). Catalysed by dTDP-glucose 4,6-dehydratase: rfbB (E5Z56_06040).
(3) dTDP-4-oxo-6-deoxy-D-glucose <=> dTDP-4-dehydro-beta-L-rhamnose (R06514, EC 5.1.3.13). Catalysed by dTDP-4-dehydrorhamnose 3,5-epimerase: rfbC (E5Z56_06050).
(4) dTDP-4-dehydro-beta-L-rhamnose <=> dTDP-L-rhamnose. dTDP-L-rhamnose + NADP+ <=> dTDP-4-dehydro-beta-L-rhamnose + NADPH + H+ (R02777, EC 1.1.1.133). Catalysed by dTDP-4-dehydrorhamnose reductase: rfbD (E5Z56_06045).

Reaction sequence 42 (genes listed for only part of it):
(1) UDP <=> dUDP. Reaction R02018. No gene is listed for this step.
(2) dUDP <=> dUTP. Reaction R02331. No gene is listed for this step.
(3) dUTP <=> dUMP. dUTP + H2O <=> dUMP + Diphosphate (R02100, EC 3.6.1.23). Catalysed by dUTP diphosphatase: E5Z56_04685.
(4) dUMP <=> dTMP. 5,10-Methylenetetrahydrofolate + dUMP + NADPH + H+ <=> Tetrahydrofolate + dTMP + NADP+ (R06613, EC 2.1.1.148). Catalysed by thymidylate synthase (FAD): E5Z56_08390.
(5) dTMP <=> dTDP. ATP + dTMP <=> ADP + dTDP (R02094, EC 2.7.4.9). Catalysed by dTMP kinase: E5Z56_08395.
(6) dTDP <=> dTTP. Reaction R02093. No gene is listed for this step.

Reaction sequence 43 (genes listed for only part of it):
(1) 3-Phospho-D-glycerate <=> 3-Phosphonooxypyruvate. 3-Phospho-D-glycerate + NAD+ <=> 3-Phosphonooxypyruvate + NADH + H+ (R01513, EC 1.1.1.95). Catalysed by D-3-phosphoglycerate dehydrogenase / 2-oxoglutarate reductase: E5Z56_06305.
(2) 3-Phosphonooxypyruvate <=> O-Phospho-L-serine. O-Phospho-L-serine + 2-Oxoglutarate <=> 3-Phosphonooxypyruvate + L-Glutamate (R04173, EC 2.6.1.52). Catalysed by phosphoserine aminotransferase: serC (E5Z56_06300).
(3) O-Phospho-L-serine <=> L-Serine. Reaction R00582. No gene is listed for this step.

Reaction sequence 44 (genes listed for only part of it):
(1) D-Ribulose 5-phosphate <=> D-Arabinose 5-phosphate. D-Arabinose 5-phosphate <=> D-Ribulose 5-phosphate (R01530, EC 5.3.1.13). Catalysed by arabinose-5-phosphate isomerase: E5Z56_01675.
(2) D-Arabinose 5-phosphate <=> 3-Deoxy-D-manno-octulosonate 8-phosphate. Reaction R03254. No gene is listed for this step.
(3) 3-Deoxy-D-manno-octulosonate 8-phosphate <=> 3-Deoxy-D-manno-octulosonate. 3-Deoxy-D-manno-octulosonate 8-phosphate + H2O <=> 3-Deoxy-D-manno-octulosonate + Orthophosphate (R03350, EC 3.1.3.45). Catalysed by 3-deoxy-D-manno-octulosonate 8-phosphate phosphatase (KDO 8-P phosphatase): E5Z56_01670, E5Z56_01685.
(4) 3-Deoxy-D-manno-octulosonate <=> CMP-3-deoxy-D-manno-octulosonate. Reaction R03351. No gene is listed for this step.

Reaction sequence 45 (genes listed for only part of it):
(1) Triacylglycerol <=> 1,2-Diacyl-sn-glycerol. Triacylglycerol + H2O <=> 1,2-Diacyl-sn-glycerol + Fatty acid (R02250, EC 3.1.1.3). Catalysed by triacylglycerol lipase: E5Z56_01605.
(2) 1,2-Diacyl-sn-glycerol <=> 1-Acylglycerol. 1,2-Diacyl-sn-glycerol + H2O <=> 1-Acylglycerol + Fatty acid (R02687, EC 3.1.1.3). Catalysed by triacylglycerol lipase: E5Z56_01605.
(3) 1-Acylglycerol <=> Glycerol. Reaction R01351. No gene is listed for this step.

Further reactions:
- Fumarate <=> (S)-Malate. (S)-Malate <=> Fumarate + H2O (R01082, EC 4.2.1.2). Catalysed by fumarate hydratase subunit alpha: E5Z56_03870; fumarate hydratase subunit beta: E5Z56_03860.
- 4-Hydroxy-2-oxopentanoate <=> Pyruvate + Acetaldehyde. Acetaldehyde + Pyruvate <=> 4-Hydroxy-2-oxopentanoate (R00750, EC 4.1.3.39). Catalysed by 4-hydroxy 2-oxovalerate aldolase: E5Z56_01690, E5Z56_02990.
- Acetaldehyde <=> Acetyl-CoA. Acetaldehyde + CoA + NAD+ <=> Acetyl-CoA + NADH + H+ (R00228, EC 1.2.1.10). Catalysed by acetaldehyde dehydrogenase / alcohol dehydrogenase: adhE (E5Z56_01010), adhE (E5Z56_02435).
- Acetyl-CoA <=> Pyruvate. 2 Reduced ferredoxin + Acetyl-CoA + CO2 + 2 H+ <=> 2 Oxidized ferredoxin + Pyruvate + CoA (R01196, EC 1.2.7.1). Catalysed by pyruvate-ferredoxin/flavodoxin oxidoreductase: nifJ (E5Z56_04535).
- Acetyl-CoA <=> Pyruvate. Pyruvate + CoA + Oxidized flavodoxin <=> Acetyl-CoA + CO2 + Reduced flavodoxin (R10866, EC 1.2.8.1). Catalysed by pyruvate-ferredoxin/flavodoxin oxidoreductase: nifJ.
- Pyruvate <=> Phosphoenolpyruvate. ATP + Pyruvate + Orthophosphate <=> AMP + Phosphoenolpyruvate + Diphosphate (R00206, EC 2.7.9.1). Catalysed by pyruvate, orthophosphate dikinase: E5Z56_00615.
- 2-Oxoglutarate <=> L-Glutamate. L-Glutamate + NADP+ + H2O <=> 2-Oxoglutarate + Ammonia + NADPH + H+ (R00248, EC 1.4.1.13, 1.4.1.4). Catalysed by glutamate dehydrogenase (NADP+): E5Z56_01530; glutamate synthase (NADPH) large chain: gltB (E5Z56_10230); glutamate synthase (NADPH) small chain: gltA (E5Z56_00405), E5Z56_10235.
- GTP <=> Formamidopyrimidine nucleoside triphosphate. GTP + H2O <=> Formamidopyrimidine nucleoside triphosphate (R00428, EC 3.5.4.16). Catalysed by GTP cyclohydrolase I: E5Z56_03445.
- Formamidopyrimidine nucleoside triphosphate <=> 2,5-Diaminopyrimidine nucleoside triphosphate. Formamidopyrimidine nucleoside triphosphate + H2O <=> 2,5-Diaminopyrimidine nucleoside triphosphate + Formate (R05046, EC 3.5.4.16). Catalysed by GTP cyclohydrolase I: E5Z56_03445.
- 2,5-Diaminopyrimidine nucleoside triphosphate <=> 2,5-Diamino-6-(5'-triphosphoryl-3',4'-trihydroxy-2'-oxopentyl)-amino-4-oxopyrimidine (R05048, EC 3.5.4.16). Catalysed by GTP cyclohydrolase I: E5Z56_03445.
- 2,5-Diamino-6-(5'-triphosphoryl-3',4'-trihydroxy-2'-oxopentyl)-amino-4-oxopyrimidine <=> 7,8-Dihydroneopterin 3'-triphosphate. 7,8-Dihydroneopterin 3'-triphosphate + H2O <=> 2,5-Diamino-6-(5'-triphosphoryl-3',4'-trihydroxy-2'-oxopentyl)-amino-4-oxopyrimidine (R04639, EC 3.5.4.16). Catalysed by GTP cyclohydrolase I: E5Z56_03445.
- 7,8-Dihydroneopterin 3'-triphosphate <=> 7,8-Dihydroneopterin. 7,8-Dihydroneopterin 3'-triphosphate + 3 H2O <=> 7,8-Dihydroneopterin + 3 Orthophosphate (R04620, EC 3.1.3.1). Catalysed by alkaline phosphatase: E5Z56_01495.
- Dihydropteroate <=> Dihydrofolate. ATP + Dihydropteroate + L-Glutamate <=> ADP + Orthophosphate + Dihydrofolate (R02237, EC 6.3.2.12, 6.3.2.17). Catalysed by dihydrofolate synthase / folylpolyglutamate synthase: E5Z56_06630.
- 5'-Methylthioadenosine <=> 5-Methylthio-D-ribose. 5'-Methylthioadenosine + H2O <=> Adenine + 5-Methylthio-D-ribose (R01401, EC 3.2.2.9). Catalysed by adenosylhomocysteine nucleosidase: E5Z56_05020.
- 5'-Methylthioadenosine <=> S-Methyl-5-thio-D-ribose 1-phosphate. 5'-Methylthioadenosine + Orthophosphate <=> Adenine + S-Methyl-5-thio-D-ribose 1-phosphate (R01402, EC 2.4.2.28). Catalysed by purine-nucleoside/S-methyl-5'-thioadenosine phosphorylase / adenosine deaminase: pgeF (E5Z56_09040).
- 5-Aminopentanoate <=> 5-Oxopentanoate. 5-Aminopentanoate + 2-Oxoglutarate <=> 5-Oxopentanoate + L-Glutamate (R02274, EC 2.6.1.48). Catalysed by 4-aminobutyrate aminotransferase / (S)-3-amino-2-methylpropionate transaminase / 5-aminovalerate transaminase: E5Z56_10335.
- L-2-Aminoadipate <=> 2-Oxoadipate. L-2-Aminoadipate + 2-Oxoglutarate <=> 2-Oxoadipate + L-Glutamate (R01939, EC 2.6.1.39). Catalysed by 2-aminoadipate transaminase: E5Z56_04060.
- alpha-D-Glucose 6-phosphate <=> beta-D-Glucose 6-phosphate (R02739, EC 5.3.1.9). Catalysed by glucose-6-phosphate isomerase: E5Z56_08195.
- L-Glutamate <=> L-Glutamyl-tRNA(Glu). tRNA(Glu) + L-Glutamate + ATP <=> L-Glutamyl-tRNA(Glu) + Diphosphate + AMP (R05578, EC 6.1.1.17). Catalysed by glutamyl-tRNA synthetase: E5Z56_08700.
- 2-Phosphoglycolate <=> Glycolate. 2-Phosphoglycolate + H2O <=> Glycolate + Orthophosphate (R01334, EC 3.1.3.18). Catalysed by phosphoglycolate phosphatase: E5Z56_03760, E5Z56_04900, E5Z56_08120.
- Glyoxylate + L-Glutamate <=> 2-Oxoglutarate + Glycine. Glycine + 2-Oxoglutarate <=> Glyoxylate + L-Glutamate (R00372, EC 2.6.1.-). Catalysed by 2-aminoadipate transaminase: E5Z56_04060.
- Glyoxylate <=> Glycine. L-Alanine + Glyoxylate <=> Pyruvate + Glycine (R00369, EC 2.6.1.-). Catalysed by 2-aminoadipate transaminase: E5Z56_04060.
- Guanosine <=> alpha-D-Ribose 1-phosphate. Guanosine + Orthophosphate <=> Guanine + alpha-D-Ribose 1-phosphate (R02147, EC 2.4.2.1). Catalysed by purine-nucleoside/S-methyl-5'-thioadenosine phosphorylase / adenosine deaminase: pgeF.
- 5-Amino-6-(5'-phospho-D-ribitylamino)uracil <=> 5-Amino-6-(1-D-ribitylamino)uracil. 5-Amino-6-(5'-phospho-D-ribitylamino)uracil + H2O <=> 5-Amino-6-(1-D-ribitylamino)uracil + Orthophosphate (R07280, EC 3.1.3.104). Catalysed by 5-amino-6-(5-phospho-D-ribitylamino)uracil phosphatase: E5Z56_01575.
- Riboflavin <=> FMN. ATP + Riboflavin <=> ADP + FMN (R00549, EC 2.7.1.26). Catalysed by riboflavin kinase / FMN adenylyltransferase: ribF (E5Z56_04600).
- FMN <=> FAD. ATP + FMN <=> Diphosphate + FAD (R00161, EC 2.7.7.2). Catalysed by riboflavin kinase / FMN adenylyltransferase: ribF.
- Xylitol <=> D-Xylulose. Xylitol + NAD+ <=> D-Xylulose + NADH + H+ (R01896, EC 1.1.1.14). Catalysed by L-iditol 2-dehydrogenase: E5Z56_05115.
- Cob(II)yrinate a,c diamide <=> Adenosyl cobyrinate a,c diamide. 2 ATP + 2 Cob(II)yrinate a,c diamide + [Reduced NADPH---hemoprotein reductase] <=> 2 Triphosphate + 2 Adenosyl cobyrinate a,c diamide + [Oxidized NADPH---hemoprotein reductase] (R12184, EC 2.5.1.17). Catalysed by cob(I)alamin adenosyltransferase: E5Z56_06920.
- N1-(5-Phospho-alpha-D-ribosyl)-5,6-dimethylbenzimidazole <=> alpha-Ribazole. N1-(5-Phospho-alpha-D-ribosyl)-5,6-dimethylbenzimidazole + H2O <=> alpha-Ribazole + Orthophosphate (R04594, EC 3.1.3.73). Catalysed by alpha-ribazole phosphatase: E5Z56_11400.
- 2,5-Diamino-6-(5-phospho-D-ribosylamino)pyrimidin-4(3H)-one <=> 2,5-Diamino-6-(5-phospho-D-ribitylamino)pyrimidin-4(3H)-one. 2,5-Diamino-6-(5-phospho-D-ribosylamino)pyrimidin-4(3H)-one + NADH + H+ <=> 2,5-Diamino-6-(5-phospho-D-ribitylamino)pyrimidin-4(3H)-one + NAD+ (R09375, EC 1.1.1.302). Catalysed by 2,5-diamino-6-(ribosylamino)-4(3H)-pyrimidinone 5'-phosphate reductase: E5Z56_10100.
- Oxaloacetate + Propanoyl-CoA <=> 2-Methylcitrate. 2-Methylcitrate + CoA <=> Propanoyl-CoA + Oxaloacetate + H2O (R00931, EC 2.3.3.5). Catalysed by 2-methylcitrate synthase: E5Z56_05040.
- L-Leucine <=> 4-Methyl-2-oxopentanoate. L-Leucine + 2-Oxoglutarate <=> 4-Methyl-2-oxopentanoate + L-Glutamate (R01090, EC 2.6.1.42). Catalysed by branched-chain amino acid aminotransferase: E5Z56_10155.
- Anthraniloyl-CoA <=> 2-Methylquinolin-4-ol. Anthraniloyl-CoA + 2 Malonyl-CoA <=> 2-Methylquinolin-4-ol + 3 CO2 + 3 CoA (R12049, EC 2.3.1.-). Catalysed by acyl carrier protein: acpP (E5Z56_06600).
- Indoleglycerol phosphate <=> Indole. Indoleglycerol phosphate <=> Indole + D-Glyceraldehyde 3-phosphate (R02340, EC 4.2.1.20). Catalysed by tryptophan synthase alpha chain: E5Z56_04165; tryptophan synthase beta chain: trpB.
- D-4'-Phosphopantothenate <=> (R)-4'-Phosphopantothenoyl-L-cysteine. CTP + D-4'-Phosphopantothenate + L-Cysteine <=> CMP + Diphosphate + (R)-4'-Phosphopantothenoyl-L-cysteine (R04231, EC 6.3.2.5). Catalysed by phosphopantothenoylcysteine decarboxylase / phosphopantothenate---cysteine ligase: coaBC (E5Z56_05865).
- (R)-4'-Phosphopantothenoyl-L-cysteine <=> Pantetheine 4'-phosphate. (R)-4'-Phosphopantothenoyl-L-cysteine <=> Pantetheine 4'-phosphate + CO2 (R03269, EC 4.1.1.36). Catalysed by phosphopantothenoylcysteine decarboxylase / phosphopantothenate---cysteine ligase: coaBC.
- Pantetheine 4'-phosphate <=> Dephospho-CoA. ATP + Pantetheine 4'-phosphate <=> Diphosphate + Dephospho-CoA (R03035, EC 2.7.7.3). Catalysed by pantetheine-phosphate adenylyltransferase: coaD (E5Z56_06185).
- 2,3,4,5-Tetrahydrodipicolinate <=> LL-2,6-Diaminoheptanedioate. LL-2,6-Diaminoheptanedioate + 2-Oxoglutarate <=> 2,3,4,5-Tetrahydrodipicolinate + L-Glutamate + H2O (R07613, EC 2.6.1.83). Catalysed by LL-diaminopimelate aminotransferase: E5Z56_07300.
- Acetate <=> Acetyl-CoA. ATP + Acetate + CoA <=> AMP + Diphosphate + Acetyl-CoA (R00235, EC 6.2.1.1). Catalysed by acetyl-CoA synthetase: E5Z56_01895.
- 5,10-Methylenetetrahydrofolate <=> 5-Methyltetrahydrofolate. 5-Methyltetrahydrofolate + NAD+ <=> 5,10-Methylenetetrahydrofolate + NADH + H+ (R07168, EC 1.5.1.54). Catalysed by methylenetetrahydrofolate reductase (NADH): metF (E5Z56_03965), metF (E5Z56_10400).
- 2-Oxo-3-hydroxy-4-phosphobutanoate <=> O-Phospho-4-hydroxy-L-threonine. O-Phospho-4-hydroxy-L-threonine + 2-Oxoglutarate <=> 2-Oxo-3-hydroxy-4-phosphobutanoate + L-Glutamate (R05085, EC 2.6.1.52). Catalysed by phosphoserine aminotransferase: serC.
- Adenosine <=> Inosine. Adenosine + H2O <=> Inosine + Ammonia (R01560, EC 3.5.4.4). Catalysed by purine-nucleoside/S-methyl-5'-thioadenosine phosphorylase / adenosine deaminase: pgeF.
- Inosine <=> Hypoxanthine. Inosine + Orthophosphate <=> Hypoxanthine + alpha-D-Ribose 1-phosphate (R01863, EC 2.4.2.1). Catalysed by purine-nucleoside/S-methyl-5'-thioadenosine phosphorylase / adenosine deaminase: pgeF.
- Thiamin monophosphate <=> Thiamine. Thiamin monophosphate + H2O <=> Thiamine + Orthophosphate (R02135, EC 3.1.3.1, 3.1.3.100). Catalysed by alkaline phosphatase: E5Z56_01495; ribosome biogenesis GTPase / thiamine phosphate phosphatase: rsgA (E5Z56_11455).
- Thiamine <=> Thiamin diphosphate. ATP + Thiamine <=> AMP + Thiamin diphosphate (R00619, EC 2.7.6.2). Catalysed by thiamine pyrophosphokinase: E5Z56_11450.
- Dethiobiotin <=> Biotin. Dethiobiotin + Sulfur donor + 2 S-Adenosyl-L-methionine + 2 e- + 2 H+ <=> Biotin + 2 L-Methionine + 2 5'-Deoxyadenosine (R01078, EC 2.8.1.6). Catalysed by biotin synthase: hydE (E5Z56_07095), bioB (E5Z56_10740).
- Maleamate <=> Maleic acid. Maleic acid + Ammonia <=> Maleamate + H2O (R03540, EC 3.5.1.107). Catalysed by maleamate amidohydrolase: E5Z56_09540.
- L-Threonine <=> 2-Oxobutanoate. L-Threonine <=> 2-Oxobutanoate + Ammonia (R00996, EC 4.3.1.19). Catalysed by threonine dehydratase: E5Z56_00560.
- Ammonia <=> L-Glutamine. ATP + L-Glutamate + Ammonia <=> ADP + Orthophosphate + L-Glutamine (R00253, EC 6.3.1.2). Catalysed by glutamine synthetase: E5Z56_07325.
- O-Phospho-L-homoserine <=> L-Threonine. O-Phospho-L-homoserine + H2O <=> L-Threonine + Orthophosphate (R01466, EC 4.2.3.1). Catalysed by threonine synthase: E5Z56_10710.
- Pantothenate <=> D-4'-Phosphopantothenate. ATP + Pantothenate <=> ADP + D-4'-Phosphopantothenate (R03018, EC 2.7.1.33). Catalysed by type III pantothenate kinase: E5Z56_05860.
- L-Serine <=> Pyruvate. L-Serine <=> Pyruvate + Ammonia (R00220, EC 4.3.1.19). Catalysed by threonine dehydratase: E5Z56_00560.
- S-Adenosyl-L-methionine <=> S-Adenosyl-L-homocysteine. S-Adenosyl-L-methionine + DNA cytosine <=> S-Adenosyl-L-homocysteine + 5-Methylcytosine in DNA (R04858, EC 2.1.1.37). Catalysed by DNA (cytosine-5)-methyltransferase 1: dcm (E5Z56_05325).
- L-Arginine <=> Agmatine. L-Arginine <=> Agmatine + CO2 (R00566, EC 4.1.1.19). Catalysed by arginine decarboxylase: E5Z56_03000.
- Sulfate <=> Adenylyl sulfate. ATP + Sulfate <=> Diphosphate + Adenylyl sulfate (R00529, EC 2.7.7.4). Catalysed by sulfate adenylyltransferase subunit 1: E5Z56_09535; sulfate adenylyltransferase subunit 2: cysD (E5Z56_09530).
- Adenylyl sulfate <=> 3'-Phosphoadenylyl sulfate. ATP + Adenylyl sulfate <=> ADP + 3'-Phosphoadenylyl sulfate (R00509, EC 2.7.1.25). Catalysed by adenylylsulfate kinase: cysC (E5Z56_01625).
- Sulfite <=> Hydrogen sulfide. Hydrogen sulfide + 3 NADP+ + 3 H2O <=> Sulfite + 3 NADPH + 3 H+ (R00858, EC 1.8.1.2). Catalysed by anaerobic sulfite reductase subunit C: E5Z56_09485.
- Adenylyl sulfate <=> Sulfite. AMP + Sulfite + FAD <=> Adenylyl sulfate + FADH2 (R08553, EC 1.8.99.2). Catalysed by adenylylsulfate reductase, subunit A: E5Z56_09520; adenylylsulfate reductase, subunit B: E5Z56_09525.
- 1-Acyl-sn-glycerol 3-phosphate <=> Phosphatidate. Phosphatidate + CoA <=> 1-Acyl-sn-glycerol 3-phosphate + Acyl-CoA (R02241, EC 2.3.1.51). Catalysed by 1-acyl-sn-glycerol-3-phosphate acyltransferase: E5Z56_11360.
- (S)-1-Pyrroline-5-carboxylate <=> L-Proline. L-Proline + NAD+ <=> (S)-1-Pyrroline-5-carboxylate + NADH + H+ (R01248, EC 1.5.1.2). Catalysed by pyrroline-5-carboxylate reductase: proC.
- Prephenate <=> Phenylpyruvate. Prephenate <=> Phenylpyruvate + H2O + CO2 (R01373, EC 4.2.1.51). Catalysed by chorismate mutase / prephenate dehydratase: E5Z56_06555.
- Phenylpyruvate <=> L-Phenylalanine. L-Phenylalanine + 2-Oxoglutarate <=> Phenylpyruvate + L-Glutamate (R00694, EC 2.6.1.9). Catalysed by histidinol-phosphate aminotransferase: E5Z56_00445.
- 4-Aminobutanoate <=> Succinate semialdehyde. 4-Aminobutanoate + 2-Oxoglutarate <=> Succinate semialdehyde + L-Glutamate (R01648, EC 2.6.1.19). Catalysed by 4-aminobutyrate aminotransferase / (S)-3-amino-2-methylpropionate transaminase / 5-aminovalerate transaminase: E5Z56_10335.
- alpha-D-Glucose 6-phosphate <=> D-Glucose 1-phosphate. D-Glucose 1-phosphate <=> alpha-D-Glucose 6-phosphate (R00959, EC 5.4.2.2). Catalysed by phosphoglucomutase: E5Z56_00050.
- Choline phosphate <=> CDP-choline. CTP + Choline phosphate <=> Diphosphate + CDP-choline (R01890, EC 2.7.7.15). Catalysed by choline-phosphate cytidylyltransferase: E5Z56_02525.
- L-Arogenate <=> L-Phenylalanine. L-Arogenate <=> L-Phenylalanine + H2O + CO2 (R00691, EC 4.2.1.51). Catalysed by chorismate mutase / prephenate dehydratase: E5Z56_06555.
- Hexadecanoic acid <=> Palmitoyl-CoA. ATP + Hexadecanoic acid + CoA <=> AMP + Palmitoyl-CoA + Diphosphate (R01280, EC 6.2.1.3). Catalysed by long-chain-fatty-acid---CoA ligase: E5Z56_01025, E5Z56_04925.
- D-Ribose 5-phosphate <=> 5-Phospho-alpha-D-ribose 1-diphosphate. ATP + D-Ribose 5-phosphate <=> AMP + 5-Phospho-alpha-D-ribose 1-diphosphate (R01049, EC 2.7.6.1). Catalysed by ribose-phosphate pyrophosphokinase: E5Z56_00605.
- D-Ribose 5-phosphate + D-Glyceraldehyde 3-phosphate + L-Glutamine <=> Pyridoxal phosphate. D-Ribose 5-phosphate + D-Glyceraldehyde 3-phosphate + L-Glutamine <=> Pyridoxal phosphate + L-Glutamate + 3 H2O + Orthophosphate (R10089, EC 4.3.3.6). Catalysed by pyridoxal 5'-phosphate synthase pdxS subunit: pdxS (E5Z56_10380); pyridoxal 5'-phosphate synthase pdxT subunit: pdxT (E5Z56_10375).
- Malonyl-[acyl-carrier protein] + Hexadecanoyl-[acp] <=> 3-Oxostearoyl-[acp]. Hexadecanoyl-[acp] + Malonyl-[acyl-carrier protein] <=> 3-Oxostearoyl-[acp] + Acyl-carrier protein + CO2 (R07762, EC 2.3.1.179). Catalysed by 3-oxoacyl-[acyl-carrier-protein] synthase II: fabF.
- 3-Oxostearoyl-[acp] <=> (3R)-3-Hydroxyoctadecanoyl-[acyl-carrier protein]. 3-Oxostearoyl-[acp] + NADPH + H+ <=> (3R)-3-Hydroxyoctadecanoyl-[acyl-carrier protein] + NADP+ (R07763, EC 1.1.1.100). Catalysed by 3-oxoacyl-[acyl-carrier protein] reductase: E5Z56_05920, fabG.
- (3R)-3-Hydroxyoctadecanoyl-[acyl-carrier protein] <=> (2E)-Octadecenoyl-[acp]. (3R)-3-Hydroxyoctadecanoyl-[acyl-carrier protein] <=> (2E)-Octadecenoyl-[acp] + H2O (R07764, EC 2.3.1.-, 4.2.1.-). Catalysed by 3-hydroxyacyl-[acyl-carrier-protein] dehydratase: E5Z56_07395.
- (2E)-Octadecenoyl-[acp] <=> Octadecanoyl-[acyl-carrier protein]. (2E)-Octadecenoyl-[acp] + NADH + H+ <=> Octadecanoyl-[acyl-carrier protein] + NAD+ (R07765, EC 1.3.1.9). Catalysed by enoyl-[acyl-carrier protein] reductase II: fabK.
- CoA <=> Acyl-carrier protein. CoA + Apo-[acyl-carrier protein] <=> Adenosine 3',5'-bisphosphate + Acyl-carrier protein (R01625, EC 2.7.8.-). Catalysed by 4'-phosphopantetheinyl transferase: E5Z56_06020.
- Pantetheine 4'-phosphate <=> Dephospho-CoA. Dephospho-CoA + H2O <=> Pantetheine 4'-phosphate + AMP (R03036, EC 3.6.1.9). Catalysed by nucleoside triphosphate diphosphatase: mazG (E5Z56_09240).
- 3-Oxopropanoate <=> beta-Alanine. beta-Alanine + 2-Oxoglutarate <=> 3-Oxopropanoate + L-Glutamate (R00908, EC 2.6.1.19). Catalysed by 4-aminobutyrate aminotransferase / (S)-3-amino-2-methylpropionate transaminase / 5-aminovalerate transaminase: E5Z56_10335.
- Propanoyl-CoA <=> Propanoyl phosphate. Propanoyl-CoA + Orthophosphate <=> Propanoyl phosphate + CoA (R00921, EC 2.3.1.8). Catalysed by putative phosphotransacetylase: pduL.
- L-Glutamate <=> L-Glutamine. L-Glutamine + H2O <=> L-Glutamate + Ammonia (R00256, EC 6.3.5.5). Catalysed by carbamoyl-phosphate synthase large subunit: carB; carbamoyl-phosphate synthase small subunit: E5Z56_07315.
- 2-Oxoglutaramate <=> 2-Oxoglutarate. 2-Oxoglutaramate + H2O <=> 2-Oxoglutarate + Ammonia (R00269, EC 3.5.1.3). Catalysed by omega-amidase: E5Z56_03525.
- L-Glutamate <=> D-Glutamate (R00260, EC 5.1.1.3). Catalysed by glutamate racemase: E5Z56_07175.
- 2-Oxoglutarate <=> L-Glutamate. 2 L-Glutamate + NADP+ <=> L-Glutamine + 2-Oxoglutarate + NADPH + H+ (R00114, EC 1.4.1.13). Catalysed by glutamate synthase (NADPH) large chain: gltB; glutamate synthase (NADPH) small chain: gltA, E5Z56_10235.
- Pyridoxine <=> Pyridoxine phosphate. ATP + Pyridoxine <=> ADP + Pyridoxine phosphate (R01909, EC 2.7.1.35). Catalysed by pyridoxine kinase: E5Z56_06700.
- Ammonia <=> Hydroxylamine. Ammonia + NAD+ + H2O <=> Hydroxylamine + NADH + H+ (R00143, EC 1.7.99.1). Catalysed by hydroxylamine reductase: priS (E5Z56_10265).
- Acetate <=> Acetyl adenylate. ATP + Acetate <=> Diphosphate + Acetyl adenylate (R00316, EC 6.2.1.1). Catalysed by acetyl-CoA synthetase: E5Z56_01895.
- Acetyl adenylate <=> Acetyl-CoA. Acetyl adenylate + CoA <=> AMP + Acetyl-CoA (R00236, EC 6.2.1.1). Catalysed by acetyl-CoA synthetase: E5Z56_01895.
- Pyruvate <=> Acetyl-CoA. Acetyl-CoA + Formate <=> CoA + Pyruvate (R00212, EC 2.3.1.54). Catalysed by formate C-acetyltransferase: pflB (E5Z56_02845).
- Pyruvate <=> (S)-Lactate. (S)-Lactate + NAD+ <=> Pyruvate + NADH + H+ (R00703, EC 1.1.1.27). Catalysed by L-lactate dehydrogenase: E5Z56_05985.
- D-Alanine <=> D-Alanyl-D-alanine. ATP + 2 D-Alanine <=> ADP + Orthophosphate + D-Alanyl-D-alanine (R01150, EC 6.3.2.4). Catalysed by D-alanine-D-alanine ligase: E5Z56_05095.
- L-Cysteine + [Enzyme]-cysteine <=> [Enzyme]-S-sulfanylcysteine. [Enzyme]-cysteine + L-Cysteine <=> [Enzyme]-S-sulfanylcysteine + L-Alanine (R07460, EC 2.8.1.7). Catalysed by cysteine desulfurase: nifS (E5Z56_02710), E5Z56_06460.
- Methylglyoxal <=> Hydroxyacetone. Methylglyoxal + NADH + H+ <=> Hydroxyacetone + NAD+ (R10718, EC 1.1.1.-). Catalysed by methylglyoxal reductase: E5Z56_05130.
- Phosphoenolpyruvate <=> Pyruvate. Nucleoside triphosphate + Pyruvate <=> NDP + Phosphoenolpyruvate (R02320, EC 2.7.1.40). Catalysed by pyruvate kinase: pyk.
- Oxaloacetate <=> L-Aspartate. L-Aspartate + H2O + Oxygen <=> Oxaloacetate + Ammonia + Hydrogen peroxide (R00357, EC 1.4.3.16). Catalysed by L-aspartate oxidase: nadB.
- Oxaloacetate <=> Pyruvate. Oxaloacetate + 2 Sodium cation <=> Pyruvate + CO2 + 2 Sodium cation (R12212, EC 7.2.4.2). Catalysed by oxaloacetate decarboxylase (Na+ extruding) subunit alpha: E5Z56_08495; carboxybiotin decarboxylase: E5Z56_09080.
- 4-Hydroxybutanoic acid <=> Succinate semialdehyde. 4-Hydroxybutanoic acid + NAD+ <=> Succinate semialdehyde + NADH + H+ (R01644, EC 1.1.1.61). Catalysed by 4-hydroxybutyrate dehydrogenase: E5Z56_10345.
- (S)-Methylmalonate semialdehyde <=> L-3-Aminoisobutanoate. L-3-Aminoisobutanoate + 2-Oxoglutarate <=> (S)-Methylmalonate semialdehyde + L-Glutamate (R04188, EC 2.6.1.22). Catalysed by 4-aminobutyrate aminotransferase / (S)-3-amino-2-methylpropionate transaminase / 5-aminovalerate transaminase: E5Z56_10335.
- Glycerone phosphate <=> Methylglyoxal. Glycerone phosphate <=> Methylglyoxal + Orthophosphate (R01016, EC 4.2.3.3). Catalysed by methylglyoxal synthase: mgsA (E5Z56_04650).
- D-Fructose 6-phosphate <=> D-Fructose 1,6-bisphosphate. Diphosphate + D-Fructose 6-phosphate <=> Orthophosphate + D-Fructose 1,6-bisphosphate (R00764, EC 2.7.1.90). Catalysed by ATP-dependent phosphofructokinase / diphosphate-dependent phosphofructokinase: E5Z56_04515.
- D-Ribulose 5-phosphate <=> D-Ribitol 5-phosphate. D-Ribitol 5-phosphate + NADP+ <=> D-Ribulose 5-phosphate + NADPH + H+ (R01525, EC 1.1.1.405). Catalysed by ribitol-5-phosphate 2-dehydrogenase (NADP+): E5Z56_01295.
- GTP <=> GMP. GTP + H2O <=> GMP + Diphosphate (R00426, EC 3.6.1.9). Catalysed by nucleoside triphosphate diphosphatase: mazG.
- GTP <=> Guanosine 3'-diphosphate 5'-triphosphate. ATP + GTP <=> AMP + Guanosine 3'-diphosphate 5'-triphosphate (R00429, EC 2.7.6.5). Catalysed by GTP diphosphokinase / guanosine-3',5'-bis(diphosphate) 3'-diphosphatase: E5Z56_09210.
- Guanosine 3',5'-bis(diphosphate) <=> GDP. Guanosine 3',5'-bis(diphosphate) + H2O <=> GDP + Diphosphate (R00336, EC 3.1.7.2). Catalysed by GTP diphosphokinase / guanosine-3',5'-bis(diphosphate) 3'-diphosphatase: E5Z56_09210.
- GDP <=> GTP. GTP + Pyruvate <=> GDP + Phosphoenolpyruvate (R00430, EC 2.7.1.40). Catalysed by pyruvate kinase: pyk.
- GTP <=> 3',5'-Cyclic GMP. GTP <=> 3',5'-Cyclic GMP + Diphosphate (R00434, EC 4.6.1.1). Catalysed by adenylate cyclase, class 2: cyaB (E5Z56_10000).
- Guanine <=> GMP. GMP + Diphosphate <=> Guanine + 5-Phospho-alpha-D-ribose 1-diphosphate (R01229, EC 2.4.2.22, 2.4.2.8). Catalysed by hypoxanthine phosphoribosyltransferase: hpt (E5Z56_08375); xanthine phosphoribosyltransferase: E5Z56_04885.
- Xanthine <=> Xanthosine 5'-phosphate. Xanthosine 5'-phosphate + Diphosphate <=> Xanthine + 5-Phospho-alpha-D-ribose 1-diphosphate (R02142, EC 2.4.2.22, 2.4.2.8). Catalysed by hypoxanthine phosphoribosyltransferase: hpt; xanthine phosphoribosyltransferase: E5Z56_04885.
- dGTP <=> dGMP. dGTP + H2O <=> dGMP + Diphosphate (R01855, EC 3.6.1.-). Catalysed by XTP/dITP diphosphohydrolase: rdgB (E5Z56_11020).
- Deoxyguanosine <=> dGMP. dGMP + H2O <=> Deoxyguanosine + Orthophosphate (R01968, EC 3.1.3.89). Catalysed by 5'-deoxynucleotidase: E5Z56_01260.
- GTP <=> dGTP. GTP + Formate <=> dGTP + CO2 + H2O (R11633, EC 1.1.98.6). Catalysed by ribonucleoside-triphosphate reductase (formate): E5Z56_00970.
- Folinic acid <=> 5,10-Methenyltetrahydrofolate. ATP + Folinic acid + H+ <=> ADP + Orthophosphate + 5,10-Methenyltetrahydrofolate (R02301, EC 6.3.3.2). Catalysed by 5-formyltetrahydrofolate cyclo-ligase: E5Z56_08415.
- Tetrahydrofolate <=> 10-Formyltetrahydrofolate. L-Methionyl-tRNA + 10-Formyltetrahydrofolate <=> Tetrahydrofolate + N-Formylmethionyl-tRNA (R03940, EC 2.1.2.9). Catalysed by methionyl-tRNA formyltransferase: E5Z56_11485.
- Tetrahydrofolate <=> 5,10-Methenyltetrahydrofolate. 5'-Phosphoribosylglycinamide + 5,10-Methenyltetrahydrofolate + H2O <=> 5'-Phosphoribosyl-N-formylglycinamide + Tetrahydrofolate (R04326, EC 2.1.2.2). Catalysed by phosphoribosylglycinamide formyltransferase 1: E5Z56_10070.
- L-Methionine <=> Methanethiol. O-Acetyl-L-homoserine + Methanethiol <=> L-Methionine + Acetate (R00651, EC 2.5.1.49). Catalysed by O-acetylhomoserine (thiol)-lyase: E5Z56_01645, E5Z56_09480.
- Adenosine <=> Adenine. Adenosine + Orthophosphate <=> Adenine + alpha-D-Ribose 1-phosphate (R01561, EC 2.4.2.1). Catalysed by purine-nucleoside/S-methyl-5'-thioadenosine phosphorylase / adenosine deaminase: pgeF.
- AMP <=> Adenine. AMP + Diphosphate <=> Adenine + 5-Phospho-alpha-D-ribose 1-diphosphate (R00190, EC 2.4.2.7). Catalysed by adenine phosphoribosyltransferase: E5Z56_08240.
- ATP <=> AMP. ATP + H2O <=> AMP + Diphosphate (R00087, EC 3.6.1.9). Catalysed by nucleoside triphosphate diphosphatase: mazG.
- ATP <=> 3',5'-Cyclic AMP. ATP <=> 3',5'-Cyclic AMP + Diphosphate (R00089, EC 4.6.1.1). Catalysed by adenylate cyclase, class 2: cyaB.
- dATP <=> dADP. dATP + Pyruvate <=> dADP + Phosphoenolpyruvate (R01138, EC 2.7.1.40). Catalysed by pyruvate kinase: pyk.
- dADP <=> dAMP. ATP + dAMP <=> ADP + dADP (R01547, EC 2.7.4.3). Catalysed by adenylate kinase: E5Z56_07035.
- dAMP <=> Deoxyadenosine. dAMP + H2O <=> Deoxyadenosine + Orthophosphate (R02088, EC 3.1.3.89). Catalysed by 5'-deoxynucleotidase: E5Z56_01260.
- ATP <=> dATP. ATP + Formate <=> dATP + CO2 + H2O (R11634, EC 1.1.98.6). Catalysed by ribonucleoside-triphosphate reductase (formate): E5Z56_00970.
- Sulfite <=> Hydrogen sulfide. Sulfite + 3 NADH + 3 H+ <=> Hydrogen sulfide + 3 NAD+ + 3 H2O (R10146). Catalysed by anaerobic sulfite reductase subunit C: E5Z56_09485.
- Cob(I)yrinate a,c diamide <=> Adenosyl cobyrinate a,c diamide. Cob(I)yrinate a,c diamide + ATP <=> Adenosyl cobyrinate a,c diamide + Triphosphate (R05220, EC 2.5.1.17). Catalysed by cob(I)alamin adenosyltransferase: E5Z56_06920.
- 1-(5'-Phosphoribosyl)-5-amino-4-imidazolecarboxamide <=> 5-Amino-4-imidazolecarboxyamide. 1-(5'-Phosphoribosyl)-5-amino-4-imidazolecarboxamide + Diphosphate <=> 5-Amino-4-imidazolecarboxyamide + 5-Phospho-alpha-D-ribose 1-diphosphate (R04378, EC 2.4.2.7). Catalysed by adenine phosphoribosyltransferase: E5Z56_08240.
- Hypoxanthine <=> Adenine. Adenine + H2O <=> Hypoxanthine + Ammonia (R01244, EC 3.5.4.2). Catalysed by adenine deaminase: ade (E5Z56_07545).
- IMP <=> Hypoxanthine. IMP + Diphosphate <=> Hypoxanthine + 5-Phospho-alpha-D-ribose 1-diphosphate (R01132, EC 2.4.2.8). Catalysed by hypoxanthine phosphoribosyltransferase: hpt.

Name of this pathway: Metabolic pathways - Ruminococcus bovis
KEGG pathway ruj01100
